Cardiolipin Biosynthesis CL(i-14:0/i-13:0/i-13:0/a-13:0)[rac] (SMP0558643)

Organism: Bos taurus
Category: Metabolite Pathway / Metabolic
Propagated by homology from SMP0386321

Description:
Cardiolipin (CL) is an important component of the inner mitochondrial membrane where it constitutes about 20% of the total lipid composition. It is essential for the optimal function of numerous enzymes that are involved in mitochondrial energy metabolism (Wikipedia). Cardiolipin biosynthesis occurs mainly in the mitochondria, but there also exists an alternative synthesis route for CDP-diacylglycerol that takes place in the endoplasmic reticulum. This second route may supplement this pathway. All membrane-localized enzymes are coloured dark green in the image. First, dihydroxyacetone phosphate (or glycerone phosphate) from glycolysis is used by the cytosolic enzyme glycerol-3-phosphate dehydrogenase [NAD(+)] to synthesize sn-glycerol 3-phosphate. Second, the mitochondrial outer membrane enzyme glycerol-3-phosphate acyltransferase esterifies an acyl-group to the sn-1 position of sn-glycerol 3-phosphate to form 1-acyl-sn-glycerol 3-phosphate (lysophosphatidic acid or LPA). Third, the enzyme 1-acyl-sn-glycerol-3-phosphate acyltransferase converts LPA into phosphatidic acid (PA or 1,2-diacyl-sn-glycerol 3-phosphate) by esterifying an acyl-group to the sn-2 position of the glycerol backbone. PA is then transferred to the inner mitochondrial membrane to continue cardiolipin synthesis. Fourth, magnesium-dependent phosphatidate cytidylyltransferase catalyzes the conversion of PA into CDP-diacylglycerol. Fifth, CDP-diacylglycerol--glycerol-3-phosphate 3-phosphatidyltransferase synthesizes phosphatidylglycerophosphate (PGP). Sixth, phosphatidylglycerophosphatase and protein-tyrosine phosphatase dephosphorylates PGP to form phosphatidylglycerol (PG). Last, cardiolipin synthase catalyzes the synthesis of cardiolipin by transferring a phosphatidyl group from a second CDP-diacylglycerol to PG. It requires a divalent metal cation cofactor.

Reactions among these elements:
1. Dihydroxyacetone phosphate + NADH => Glycerol 3-phosphate + NAD; enzyme: Glycerol-3-phosphate dehydrogenase [NAD(+)], cytoplasmic (GPD1)
2. Isotetradecanoyl-CoA + Glycerol 3-phosphate => Coenzyme A + LysoPA(i-14:0/0:0); enzyme: Glycerol-3-phosphate acyltransferase
3. LysoPA(i-14:0/0:0) + Isotridecanoyl-CoA => PA(i-14:0/i-13:0) + Coenzyme A; enzyme: 1-Acyl-sn-glycerol-3-phosphate acyltransferase epsilon
4. Cytidine triphosphate + PA(i-14:0/i-13:0) => Pyrophosphate + CDP-DG(i-14:0/i-13:0); enzyme: Phosphatidate cytidylyltransferase 2
5. CDP-DG(i-14:0/i-13:0) + Glycerol 3-phosphate => PGP(i-14:0/i-13:0) + Cytidine monophosphate; enzyme: CDP-diacylglycerol--glycerol-3-phosphate 3-phosphatidyltransferase, mitochondrial

Proteins:
Glycerol-3-phosphate dehydrogenase [NAD(+)], cytoplasmic (GPD1, Q5EA88); Glycerol-3-phosphate dehydrogenase [NAD(+)], cytoplasmic (GPD1, Q2HJE6); Phosphatidate cytidylyltransferase 2 (CDS2, A0JNC1); CDP-diacylglycerol--glycerol-3-phosphate 3-phosphatidyltransferase, mitochondrial (PGS1, Q2KJ28); Glycerol-3-phosphate acyltransferase; 1-Acyl-sn-glycerol-3-phosphate acyltransferase epsilon; Phosphatidylglycerophosphatase and protein-tyrosine phosphatase 1; Cardiolipin synthase

Genes in the diagram:
GPAM, AGPAT4, PTPMT1, CRLS1

Metabolites:
CDP-DG(i-13:0/a-13:0); CDP-DG(i-14:0/i-13:0); Coenzyme A; Cytidine monophosphate; Cytidine triphosphate; Dihydroxyacetone phosphate; Glycerol 3-phosphate; Hydrogen Ion; Isotetradecanoyl-CoA; Isotridecanoyl-CoA; LysoPA(i-14:0/0:0); NAD; NADH; PA(i-14:0/i-13:0); PG(16:0/16:0); PGP(i-14:0/i-13:0); Phosphate; Pyrophosphate; Water

References:
PMID 16305752, PMID 16276094, PMID 19393038